heme degradation I in an organism or community that the file does not name
Subsystem of B_producta (DriesClose/Validation-PaRMMoSaHN), a genome-scale metabolic model of an organism or community that the file does not name. It holds 20 reactions.

1. UDPglucuronate beta-D-glucuronosyltransferase(acceptor-unspecific), EC 2.4.1.17
   UDPglucuronate + Estrone <=> UDP + Estrone glucuronide  (cytosol)

2. UDPglucuronate beta-D-glucuronosyltransferase(acceptor-unspecific), EC 2.4.1.17
   2 H+ + 2 UDPglucuronate + Bilirubin => 2 UDP + Bilirubin-bisglucuronoside  (cytosol)

3. UDPglucuronate beta-D-glucuronosyltransferase(acceptor-unspecific), EC 2.4.1.17
   UDPglucuronate + Androsterone <=> UDP + Androsterone glucuronide  (cytosol)

4. 17beta-hydroxysteroid UDP-glucuronosyltransferase, EC 2.4.1.17
   UDPglucuronate + Testosterone <=> UDP + Testosterone glucuronide  (cytosol)

5. rxn02078, EC 2.4.1.17
   H+ + UDPglucuronate + Tretin M => UDP + Retinoyl glucuronide  (cytosol)

6. UDPglucuronate beta-D-glucuronosyltransferase(acceptor-unspecific), EC 2.4.1.17
   UDPglucuronate + Estradiol <=> UDP + Estradiol-17beta 3-glucuronide  (cytosol)

7. UDPglucuronate beta-D-glucuronosyltransferase(acceptor-unspecific), EC 2.4.1.17
   UDPglucuronate + Etiocholan-3alpha-ol-17-one <=> UDP + Etiocholan-3alpha-ol-17-one 3-glucuronide  (cytosol)

8. UDPglucuronate beta-D-glucuronosyltransferase(acceptor-unspecific), EC 2.4.1.17
   UDPglucuronate + 2-Methoxyestrone <=> UDP + 2-Methoxyestrone 3-glucuronide  (cytosol)

9. UDPglucuronate beta-D-glucuronosyltransferase(acceptor-unspecific), EC 2.4.1.17
   UDPglucuronate + 2-Methoxyestradiol-17beta <=> UDP + 2-Methoxy-estradiol-17beta 3-glucuronide  (cytosol)

10. UDPglucuronate beta-D-glucuronosyltransferase(acceptor-unspecific), EC 2.4.1.17
   UDPglucuronate + Estriol <=> UDP + 16-Glucuronide-estriol  (cytosol)

11. UDP-glucuronate beta-D-glucuronosyltransferase, EC 2.4.1.17
   UDPglucuronate + Trichloroethanol <=> UDP + Urochloralic acid  (cytosol)

12. rxn11787, EC 2.4.1.17
   UDPglucuronate + SN-38 <=> UDP + SN-38G  (cytosol)

13. rxn11789, EC 2.4.1.17
   UDPglucuronate + Codeine <=> UDP + Codeine-6-glucuronide  (cytosol)

14. rxn11790, EC 2.4.1.17
   UDPglucuronate + Morphine <=> UDP + Morphine-3-glucuronide  (cytosol)

15. rxn11791, EC 2.4.1.17
   UDPglucuronate + Morphine <=> UDP + Morphine-6-glucuronide  (cytosol)

16. UDPglucuronate beta-D-glucuronosyltransferase (acceptor-unspecific), EC 2.4.1.17
   UDPglucuronate + ROH <=> UDP + Glucuronide  (cytosol)

17. UDP-glucuronate glucuronohydrolase, EC 2.4.1.17
   H2O + UDPglucuronate => UDP + Glucuronate  (cytosol)

18. UDP-glucuronate glucuronohydrolase, EC 2.4.1.17
   H2O + UDPglucuronate => UDP + beta-D-Glucuronic acid  (cytosol)

19. R09426, EC 2.4.1.17
   UDPglucuronate + 4-(Methylnitrosamino)-1-(3-pyridyl)-1-butanol <=> UDP + 4-(Methylnitrosamino)-1-(3-pyridyl)-1-butanol glucuronide  (cytosol)

20. R09427, EC 2.4.1.17
   H+ + UDPglucuronate + 4-(Methylnitrosamino)-1-(3-pyridyl)-1-butanol <=> UDP + NNAL-N-glucuronide  (cytosol)